SRR9220420.asm1 (Gibbons-Lab/2021_microbiome_course_data): Energy Production and Conversion
Organism: an organism or community that the file does not name
5 reactions and 3 genes.
The model file names no subsystems; reactions are grouped by the subsystem or pathway that their identifiers have in BiGG, VMH, KEGG or MetaCyc, so a group may be only a fragment of its pathway.

1. Salicin 6-phosphate glucohydrolase
   H2O + Salicin 6-phosphate <=> 2-(Hydroxymethyl)phenol + Beta D glucose 6 phosphate  (cytosol)
   Genes: k141_70_112

2. Glyceraldehyde-3-phosphate dehydrogenase
   Glyceraldehyde 3-phosphate + NAD+ + Phosphate => 3-Phospho-D-glyceroyl phosphate + NADH + H+  (cytosol)
   Genes: k141_71_24

3. Isocitrate:NADP+ oxidoreductase (decarboxylating)
   Isocitrate + NADP+ <=> H+ + NADPH + Oxalosuccinate  (cytosol)
   Genes: k141_49_13

4. Oxalosuccinate carboxy-lyase (2-oxoglutarate-forming)
   H+ + Oxalosuccinate => 2-Oxoglutarate + CO2  (cytosol)
   Genes: k141_49_13

5. Pyruvate:menaquinone oxidoreductase
   H2O + Menaquinone 7 + Pyruvate => Acetate + CO2 + Menaquinol 7  (cytosol)

Genes: k141_70_112, k141_71_24, k141_49_13